1078087.0 (lanl/friendlyNets): Reactions with no subsystem (part 2 of 2)
Organism: Parabacteroides sp. HGS0025
274 reactions and 243 genes.

137. methionyl aminopeptidase (rxn12638_c0)
   gly-pro-L + H2O → Glycine + L-Proline  (cytosol)
   Genes: KKB51713.1 or KKB45836.1 or KKB52942.1 or KKB50033.1 or KKB50033.1

138. FACOAL150(anteiso) (rxn05248_c0), EC 6.2.1.3
   fa4 + ATP + CoA → fa4coa + PPi + AMP  (cytosol)
   Genes: KKB46591.1 or KKB51054.1 or KKB51983.1 or KKB51742.1 or KKB46167.1 or KKB46565.1

139. UDP-N-acetyl-D-mannosaminuronic acid transferase (rxn08045_c0)
   UDP-N-acetyl-D-mannosaminouronate + Undecaprenyl diphospho N-acetyl-glucosamine ⇌ Undecaprenyl-diphospho-N-acetylglucosamine-N-acetylmannosaminuronate + UDP  (cytosol)
   Genes: KKB52884.1

140. isopentadecanoyl-Diacylglycerol kinase (rxn10256_c0), EC 2.7.1.107
   1,2-Diisopentadecanoyl-sn-glycerol + ATP ⇌ 1,2-diisopentadecanoyl-sn-glycerol 3-phosphate + ADP  (cytosol)
   Genes: KKB49059.1

141. isopentadecanoyl-phosphatidate cytidylyltransferase (rxn10223_c0), EC 2.7.7.41
   CTP + 1,2-diisopentadecanoyl-sn-glycerol 3-phosphate → PPi + H+ + CDP-1,2-diisopentadecanoylglycerol  (cytosol)
   Genes: KKB52775.1

142. anteisopentadecanoyl-lipoteichoic acid synthesis (n=24), linked, N-acetylglucosamine substituted (rxn10314_c0), EC 2.7.8.-
   Anteisopentadecanoyllipoteichoic acid (n=24), linked, unsubstituted + 24 UDP-N-acetylglucosamine ⇌ Anteisopentadecanoyllipoteichoic acid (n=24), linked, N-acetyl-D-glucosamine + 24 UDP  (cytosol)
   Genes: KKB50977.1 or KKB49885.1 or KKB51433.1 or KKB52892.1

143. 8-methyl-trans-dec-2-enoyl-ACP:NAD+ oxidoreductase (A-specific) (rxn05435_c0), EC 1.3.1.0
   8-methyl-trans-dec-2-enoyl-ACP + NADH + H+ → 8-methyl-decanoyl-ACP + NAD  (cytosol)
   Genes: KKB46391.1

144. diacylglycerol kinase (n-C18:1) (rxn08300_c0), EC 2.7.1.107
   1,2-Diacyl-sn-glycerol dioctadec-11-enoyl + ATP ⇌ 1,2-dioctadec-11-enoyl-sn-glycerol 3-phosphate + ADP  (cytosol)
   Genes: KKB49059.1

145. CDP-diacylglycerol synthetase (n-C18:1) (rxn08312_c0), EC 2.7.7.41
   CTP + 1,2-dioctadec-11-enoyl-sn-glycerol 3-phosphate → CDP-1,2-dioctadec-11-enoylglycerol + PPi + H+  (cytosol)
   Genes: KKB52775.1

146. diacylglycerol kinase (n-C16:0) (rxn08297_c0), EC 2.7.1.107
   1,2-Diacyl-sn-glycerol dihexadecanoyl + ATP → 1,2-dihexadecanoyl-sn-glycerol 3-phosphate + ADP  (cytosol)
   Genes: KKB49059.1

147. CDP-diacylglycerol synthetase (n-C16:0) (rxn08309_c0), EC 2.7.7.41
   CTP + 1,2-dihexadecanoyl-sn-glycerol 3-phosphate → CDP-1,2-dihexadecanoylglycerol + PPi + H+  (cytosol)
   Genes: KKB52775.1

148. 14-methyl-trans-pentadec-2-enoyl-ACP:NAD+ oxidoreductase (A-specific) (rxn05450_c0), EC 1.3.1.0
   14-methyl-trans-pentadec-2-enoyl-ACP + NADH + H+ → 14-methyl-pentadecanoyl-ACP + NAD  (cytosol)
   Genes: KKB46391.1

149. 13-methyl-trans-tetra-dec-2-enoyl-ACP:NAD+ oxidoreductase (A-specific) (rxn05443_c0), EC 1.3.1.0
   13-methyl-trans-tetra-dec-2-enoyl-ACP + NADH + H+ → 13-methyl-tetra-decanoyl-ACP + NAD  (cytosol)
   Genes: KKB46391.1

150. Undecaprenyl-diphospho-N-acetylmuramoyl-(N-acetylglucosamine)- (rxn03406_c0), EC 6.3.1.2
   Undecaprenyl-diphospho-N-acetylmuramoyl-(N-acetylglucosamine)-L-alanyl-D-glutamyl-L-lysyl-D-alanyl-D-alanine + ATP + NH3 → Undecaprenyl-diphospho-N-acetylmuramoyl-(N-acetylglucosamine)-L-alanyl-D-glutaminyl-L-lysyl-D-alanyl-D-alanine + ADP + Phosphate + H+  (cytosol)
   Genes: KKB52944.1

151. myo-Inositol-1-phosphate synthase (rxn00609_c0)
   Inositol 1-phosphate ⇌ D-glucose-6-phosphate  (cytosol)
   Genes: KKB49978.1

152. 10-methyl-trans-undec-2-enoyl-ACP:NAD+ oxidoreductase (A-specific) (rxn05448_c0), EC 1.3.1.0
   10-methyl-trans-undec-2-enoyl-ACP + NADH + H+ → 10-methyl-undecanoyl-ACP + NAD  (cytosol)
   Genes: KKB46391.1

153. 6-methyl-trans-hept-2-enoyl-ACP:NAD+ oxidoreductase (A-specific) (rxn05446_c0), EC 1.3.1.0
   6-methyl-trans-hept-2-enoyl-ACP + NADH + H+ → 6-methyl-heptanoyl-ACP + NAD  (cytosol)
   Genes: KKB46391.1

154. 11-methyl-3-hydroxy-dodecanoyl-ACP hydro-lyase (rxn05398_c0), EC 4.2.1.0
   11-methyl-3-hydroxy-dodecanoyl-ACP ⇌ 11-methyl-trans-dodec-2-enoyl-ACP + H2O  (cytosol)
   Genes: KKB45270.1

155. 11-methyl-trans-dodec-2-enoyl-ACP:NAD+ oxidoreductase (A-specific) (rxn05442_c0), EC 1.3.1.0
   NADH + H+ + 11-methyl-trans-dodec-2-enoyl-ACP → 11-methyl-dodecanoyl-ACP + NAD  (cytosol)
   Genes: KKB46391.1

156. guanylate kinase (GMP:dATP) (rxn09562_c0)
   H+ + dATP + GMP ⇌ GDP + dADP  (cytosol)
   Genes: KKB52815.1

157. RNA transcription (rxn13784_c0)
   → RNA transcription  (cytosol)
   Genes: (KKB46209.1 or KKB46210.1) and KKB46903.1 and KKB46657.1 and KKB53214.1 and KKB45842.1 and (KKB46209.1 or KKB46210.1) and KKB52154.1 and KKB52110.1

158. 3-hydroxyacyl-[acyl-carrier-protein] dehydratase (n-C12:1) (rxn07976_c0), EC 4.2.1.61
   (R)-3-hydroxy-cis-dodec-5-enoyl-[acyl-carrier protein] ⇌ trans-3-cis-5-dodecenoyl-[acyl-carrier protein] + H2O  (cytosol)
   Genes: KKB45270.1

159. murein D,D-carboxypeptidase (murein5p4p) (periplasm) (rxn08893_c0), EC 3.4.16.4
   two linked disacharide pentapeptide and tetrapeptide murein units (uncrosslinked, middle of chain) + H2O ⇌ D-Alanine + two linked disacharide tetrapeptide murein units (uncrosslinked, middle of chain)  (cytosol)
   Genes: KKB46294.1 or KKB51490.1

160. murein D,D-carboxypeptidase (murein5px4p) (periplasm) (rxn08890_c0), EC 3.4.16.4
   two disacharide linked murein units, pentapeptide crosslinked tetrapeptide (A2pm->D-ala) (middle of chain) + H2O ⇌ D-Alanine + two disacharide linked murein units, tetrapeptide corsslinked tetrapeptide (A2pm->D-ala) (middle of chain)  (cytosol)
   Genes: KKB46294.1 or KKB51490.1

161. murein D,D-endopeptidase (murein4px4p) (periplasm) (rxn08895_c0)
   two disacharide linked murein units, tetrapeptide corsslinked tetrapeptide (A2pm->D-ala) (middle of chain) + H2O ⇌ two linked disacharide tetrapeptide murein units (uncrosslinked, middle of chain)  (cytosol)
   Genes: KKB46294.1 or KKB51490.1

162. alpha-N-arabinofuranosidase (rxn09988_c0), EC 3.2.1.55
   Arabinan + 2 H2O → 3 L-Arabinose  (cytosol)
   Genes: KKB51760.1 or KKB52413.1

163. 14-methyl-3-hydroxy-hexa-decanoyl-ACP hydro-lyase (rxn05381_c0), EC 4.2.1.0
   14-methyl-3-hydroxy-hexa-decanoyl-ACP ⇌ 14-methyl-trans-hexa-dec-2-enoyl-ACP + H2O  (cytosol)
   Genes: KKB45270.1

164. 14-methyl-trans-hexa-dec-2-enoyl-ACP:NAD+ oxidoreductase (A-specific) (rxn05438_c0), EC 1.3.1.0
   NADH + H+ + 14-methyl-trans-hexa-dec-2-enoyl-ACP → 14-methyl-hexa-decanoyl-ACP + NAD  (cytosol)
   Genes: KKB46391.1

165. Acetyl-CoA:maltose O-acetyltransferase (rxn01133_c0), EC 2.3.1.79
   Acetyl-CoA + Maltose → Acetyl-maltose + CoA  (cytosol)
   Genes: KKB51845.1

166. aminopeptidase (rxn12643_c0), EC 3.4.13.18
   Ala-Leu + H2O → L-Leucine + L-Alanine  (cytosol)
   Genes: KKB51713.1 or KKB45836.1 or KKB52942.1 or KKB50033.1 or KKB50033.1

167. 15-methyl-3-hydroxy-hexa-decanoyl-ACP hydro-lyase (rxn05406_c0), EC 4.2.1.0
   15-methyl-3-hydroxy-hexa-decanoyl-ACP ⇌ H2O + 15-methyl-trans-hexa-dec-2-enoyl-ACP  (cytosol)
   Genes: KKB45270.1

168. 15-methyl-trans-hexa-dec-2-enoyl-ACP:NAD+ oxidoreductase (A-specific) (rxn05444_c0), EC 1.3.1.0
   15-methyl-trans-hexa-dec-2-enoyl-ACP + NADH + H+ → 15-methyl-hexa-decanoyl-ACP + NAD  (cytosol)
   Genes: KKB46391.1

169. FACOAL170(anteiso) (rxn05251_c0), EC 6.2.1.3
   fa12 + ATP + CoA → fa12coa + PPi + AMP  (cytosol)
   Genes: KKB46591.1 or KKB51054.1 or KKB51983.1 or KKB51742.1 or KKB46167.1 or KKB46565.1

170. Protein biosynthesis (rxn13782_c0)
   → Protein biosynthesis  (cytosol)
   Genes: KKB50837.1 or KKB50074.1 or KKB46214.1 or KKB46211.1 or (KKB52438.1 and KKB52812.1 and KKB46617.1 and KKB46187.1 and KKB46667.1 and KKB46212.1 and KKB45818.1 and KKB52846.1 and KKB45833.1 and KKB45831.1 and KKB52118.1 and KKB46220.1 and KKB45828.1 and KKB51037.1 and KKB51034.1 and KKB45839.1 and KKB52117.1 and KKB50834.1 and KKB45822.1 and KKB48126.1 and KKB51036.1 and KKB45819.1 and KKB45814.1 and KKB52116.1 and KKB45815.1 and KKB52459.1 and KKB46906.1 and KKB52231.1 and KKB45825.1 and KKB54382.1 and KKB46186.1 and KKB52042.1 and KKB45817.1 and KKB45827.1 and KKB52660.1 and KKB45834.1 and KKB45858.1 and KKB45816.1 and KKB46863.1 and KKB51319.1 and KKB47868.1 and KKB45821.1 and KKB51307.1 and KKB52198.1 and KKB45824.1 and KKB50730.1 and KKB46213.1 and KKB45830.1 and KKB52334.1 and KKB45829.1 and KKB46188.1 and KKB45838.1 and KKB45812.1 and KKB50009.1 and KKB46589.1 and KKB45832.1 and KKB45843.1 and KKB45841.1 and KKB46240.1 and KKB52703.1 and KKB51318.1 and KKB45811.1 and KKB49912.1 and KKB45840.1 and KKB45820.1 and KKB52871.1 and KKB45823.1 and KKB52845.1 and KKB45826.1)

171. polyphosphate kinase (rxn09176_c0), EC 2.7.4.1
   ATP + Phosphate ⇌ ADP + PPi  (cytosol)
   Genes: KKB52479.1

172. dTDP-6-deoxy-L-mannose:NADP+ 4-oxidoreductase (rxn03269_c0), EC 1.1.1.133
   GDP-L-rhamnose + NADP ⇌ GDP-4-oxo-L-rhamnose + NADPH + H+  (cytosol)
   Genes: KKB47782.1 or KKB46488.1

173. N-Acetyl-D-glucosamine(anhydrous)N-Acetylmuramyl-tripeptide amidase (rxn08073_c0)
   N-Acetyl-D-glucosamine(anhydrous)N-Acetylmuramyl-tripeptide + H2O ⇌ L-alanine-D-glutamate-meso-2,6-diaminoheptanedioate + N-Acetyl-D-glucosamine(anhydrous)N-Acetylmuramic acid  (cytosol)
   Genes: KKB47810.1 or KKB46185.1

174. anhydrous-N-Acetylmuramyl-tripeptide amidase (rxn08123_c0)
   1,6-anhydrous-N-Acetylmuramyl-tripeptide + H2O ⇌ 1,6-anhydrous-N-Acetylmuramate + L-alanine-D-glutamate-meso-2,6-diaminoheptanedioate  (cytosol)
   Genes: KKB47810.1 or KKB46185.1

175. anhydrous-N-Acetylmuramyl-tetrapeptide amidase (rxn08124_c0)
   1,6-anhydrous-N-Acetylmuramyl-tetrapeptide + H2O ⇌ L-alanine-D-glutamate-meso-2,6-diaminoheptanedioate-D-alanine + 1,6-anhydrous-N-Acetylmuramate  (cytosol)
   Genes: KKB47810.1 or KKB46185.1

176. N-Acetyl-D-glucosamine(anhydrous)N-Acetylmuramyl-tetrapeptide amidase (rxn08076_c0)
   N-Acetyl-D-glucosamine(anhydrous)N-Acetylmuramyl-tetrapeptide + H2O ⇌ L-alanine-D-glutamate-meso-2,6-diaminoheptanedioate-D-alanine + N-Acetyl-D-glucosamine(anhydrous)N-Acetylmuramic acid  (cytosol)
   Genes: KKB47810.1 or KKB46185.1

177. isohexadecanoyl-Diacylglycerol kinase (rxn10258_c0), EC 2.7.1.107
   1,2-Diisohexadecanoyl-sn-glycerol + ATP → ADP + 1,2-diisohexadecanoyl-sn-glycerol 3-phosphate  (cytosol)
   Genes: KKB49059.1

178. isohexadecanoyl-phosphatidate cytidylyltransferase (rxn10225_c0), EC 2.7.7.41
   1,2-diisohexadecanoyl-sn-glycerol 3-phosphate + CTP → PPi + H+ + CDP-1,2-diisohexadecanoylglycerol  (cytosol)
   Genes: KKB52775.1

179. Lysophospholipase L2 (2-acylglycerophosphoglycerol, n-C14:1) (rxn08847_c0), EC 3.1.1.5
   2-Acyl-sn-glycero-3-phosphoglycerol tetradec-7-enoyl + H2O → H+ + Glycerophosphoglycerol + tetradecenoate  (cytosol)
   Genes: KKB46202.1

180. diacylglycerol kinase (n-C18:0) (rxn08299_c0), EC 2.7.1.107
   1,2-Diacyl-sn-glycerol dioctadecanoyl + ATP → ADP + 1,2-dioctadecanoyl-sn-glycerol 3-phosphate  (cytosol)
   Genes: KKB49059.1

181. CDP-diacylglycerol synthetase (n-C18:0) (rxn08311_c0), EC 2.7.7.41
   CTP + 1,2-dioctadecanoyl-sn-glycerol 3-phosphate → CDP-1,2-dioctadecanoylglycerol + PPi + H+  (cytosol)
   Genes: KKB52775.1

182. Adenosine 3',5'-bisphosphate 3'-phosphohydrolase (rxn00137_c0), EC 3.1.3.7
   Adenosine 3-5-bisphosphate + H2O → Phosphate + AMP  (cytosol)
   Genes: KKB51752.1

183. NADH:hydrogen-peroxide oxidoreductase (rxn00066_c0), EC 1.11.1.1
   NADH + H2O2 + H+ → 2 H2O + NAD  (cytosol)
   Genes: KKB47793.1 or KKB47794.1

184. 1-Deoxy-D-xylulose kinase (rxn08380_c0), EC 2.7.1.-
   1-Deoxy-D-xylulose + ATP → ADP + H+ + 1-deoxy-D-xylulose5-phosphate  (cytosol)
   Genes: KKB52679.1 or KKB50767.1

185. 3-Phospho-D-glyceroyl phosphate phosphohydrolase (rxn01103_c0), EC 3.6.1.7
   H2O + 1,3-Bisphospho-D-glycerate → Phosphate + H+ + 3-Phosphoglycerate  (cytosol)
   Genes: KKB50817.1

186. 1-octadec-7-enoyl-sn-glycerol 3-phosphate O-acyltransferase (n-C18:1) (rxn08089_c0), EC 2.3.1.51
   Octadecenoyl-ACP + H+ + 1-octadec-11-enoyl-sn-glycerol 3-phosphate → ACP + 1,2-dioctadec-11-enoyl-sn-glycerol 3-phosphate  (cytosol)
   Genes: KKB52089.1 or KKB46205.1

187. isoheptadecanoyl-Diacylglycerol kinase (rxn10253_c0), EC 2.7.1.107
   1,2-Diisoheptadecanoyl-sn-glycerol + ATP ⇌ 1,2-diisoheptadecanoyl-sn-glycerol 3-phosphate + ADP  (cytosol)
   Genes: KKB49059.1

188. isoheptadecanoyl-phosphatidate cytidylyltransferase (rxn10220_c0), EC 2.7.7.41
   CTP + 1,2-diisoheptadecanoyl-sn-glycerol 3-phosphate → PPi + H+ + CDP-1,2-diisoheptadecanoylglycerol  (cytosol)
   Genes: KKB52775.1

189. 3-hydroxyacyl-[acyl-carrier-protein] dehydratase (n-C18:0) (rxn07979_c0), EC 4.2.1.61
   R-3-Hydroxyoctadecanoyl-acyl-carrierprotein- ⇌ trans-octadec-2-enoyl-[acyl-carrier protein] + H2O  (cytosol)
   Genes: KKB45270.1

190. enoyl-[acyl-carrier-protein] reductase (NADH) (n-C18:0) (rxn08396_c0), EC 1.3.1.9
   NADH + H+ + trans-octadec-2-enoyl-[acyl-carrier protein] ⇌ Octadecanoyl-ACP + NAD  (cytosol)
   Genes: KKB46391.1

191. teichuronic acid (n=45), unlinked, GalNAc-GlcA repeated (rxn09996_c0)
   45 UDP-N-acetyl-D-galactosamine + 45 UDPglucuronate ⇌ teichuronic acid (GlcA + GalNac, 45 repeating unit) + 45 UDP + 45 UMP  (cytosol)
   Genes: KKB51765.1

192. 10-methyl-3-hydroxy-dodecanoyl-ACP hydro-lyase (rxn05373_c0), EC 4.2.1.0
   10-methyl-3-hydroxy-dodecanoyl-ACP ⇌ 10-methyl-trans-dodec-2-enoyl-ACP + H2O  (cytosol)
   Genes: KKB45270.1

193. 10-methyl-trans-dodec-2-enoyl-ACP:NAD+ oxidoreductase (A-specific) (rxn05436_c0), EC 1.3.1.0
   NADH + H+ + 10-methyl-trans-dodec-2-enoyl-ACP → 10-methyl-dodecanoyl-ACP + NAD  (cytosol)
   Genes: KKB46391.1

194. 3-Oxooctodecanoyl-ACP:malonyl-[acyl-carrier-protein] C-acyltransferase (decarboxylating) (rxn05460_c0), EC 2.3.1.0
   hexadecanoyl-acp + Malonyl-acyl-carrierprotein- → CO2 + ACP + 3-Oxooctodecanoyl-ACP  (cytosol)
   Genes: KKB47006.1 or KKB46656.1 or KKB47012.1 or KKB47014.1

195. 3-Hydroxyoctodecanoyl-ACP:NADP+ oxidoreductase (rxn05461_c0), EC 1.1.1.0
   3-Oxooctodecanoyl-ACP + NADPH + H+ ⇌ 3-Hydroxyoctodecanoyl-ACP + NADP  (cytosol)
   Genes: KKB52897.1 or KKB51242.1

196. trans-Octodec-2-enoyl-ACP hydro-lyase (rxn05462_c0), EC 4.2.1.0
   3-Hydroxyoctodecanoyl-ACP ⇌ trans-Octodec-2-enoyl-ACP + H2O  (cytosol)
   Genes: KKB45270.1

197. isopentadecanoyl-lipoteichoic acid synthesis (n=24), linked, N-acetylglucosamine substituted (rxn10313_c0), EC 2.7.8.-
   Isopentadecanoyllipoteichoic acid (n=24), linked, unsubstituted + 24 UDP-N-acetylglucosamine ⇌ Isopentadecanoyllipoteichoic acid (n=24), linked, N-acetyl-D-glucosamine + 24 UDP  (cytosol)
   Genes: KKB50977.1 or KKB49885.1 or KKB51433.1 or KKB52892.1

198. anteisopentadecanoyl-Diacylglycerol kinase (rxn10257_c0), EC 2.7.1.107
   1,2-Dianteisopentadecanoyl-sn-glycerol + ATP ⇌ ADP + 1,2-dianteisopentadecanoyl-sn-glycerol 3-phosphate  (cytosol)
   Genes: KKB49059.1

199. anteisopentadecanoyl-phosphatidate cytidylyltransferase (rxn10224_c0), EC 2.7.7.41
   1,2-dianteisopentadecanoyl-sn-glycerol 3-phosphate + CTP → PPi + H+ + CDP-1,2-dianteisopentadecanoylglycerol  (cytosol)
   Genes: KKB52775.1

200. Lysophospholipase L2 (2-acylglycerophosphoethanolamine, n-C14:1) (rxn08840_c0), EC 3.1.1.5
   2-Acyl-sn-glycero-3-phosphoethanolamine tetradec-7-enoyl + H2O → H+ + Glycerophosphoethanolamine + tetradecenoate  (cytosol)
   Genes: KKB46202.1

201. FACOAL140(ISO) (rxn05247_c0), EC 6.2.1.3
   fa1 + ATP + CoA → fa1coa + PPi + AMP  (cytosol)
   Genes: KKB46591.1 or KKB51054.1 or KKB51983.1 or KKB51742.1 or KKB46167.1 or KKB46565.1

202. 9-methyl-trans-dec-2-enoyl-ACP:NAD+ oxidoreductase (A-specific) (rxn05441_c0), EC 1.3.1.0
   9-methyl-trans-dec-2-enoyl-ACP + NADH + H+ → 9-methyl-decanoyl-ACP + NAD  (cytosol)
   Genes: KKB46391.1

203. 4-methyl-trans-pent-2-enoyl-ACP:NAD+ oxidoreductase (A-specific) (rxn05445_c0), EC 1.3.1.0
   4-methyl-trans-pent-2-enoyl-ACP + NADH + H+ → 4-methyl-pentanoyl-ACP + NAD  (cytosol)
   Genes: KKB46391.1

204. 12-methyl-trans-tridec-2-enoyl-ACP:NAD+ oxidoreductase (A-specific) (rxn05449_c0), EC 1.3.1.0
   12-methyl-trans-tridec-2-enoyl-ACP + NADH + H+ → 12-methyl-tridecanoyl-ACP + NAD  (cytosol)
   Genes: KKB46391.1

205. Glycerone phosphate phosphohydrolase (alkaline optimum) (rxn00743_c0), EC 3.1.3.1, 3.1.3.2
   H2O + Glycerone-phosphate → Glycerone + Phosphate  (cytosol)
   Genes: KKB50127.1 or KKB51919.1

206. FACOAL170(ISO) (rxn05252_c0), EC 6.2.1.3
   fa11 + ATP + CoA → fa11coa + PPi + AMP  (cytosol)
   Genes: KKB46591.1 or KKB51054.1 or KKB51983.1 or KKB51742.1 or KKB46167.1 or KKB46565.1

207. Lysophospholipase L1 (2-acylglycerophosphoethanolamine, n-C18:0) (periplasm) (rxn08808_c0), EC 3.1.1.5
   H2O + H+ + L-2-Lysophosphatidylethanolamine → Glycerophosphoethanolamine + ocdca  (cytosol)
   Genes: KKB46202.1

208. 4-methyl-3-hydroxy-hexanoyl-ACP hydro-lyase (rxn05361_c0), EC 4.2.1.0
   4-methyl-3-hydroxy-hexanoyl-ACP ⇌ 4-methyl-trans-hex-2-enoyl-ACP + H2O  (cytosol)
   Genes: KKB45270.1

209. 4-methyl-trans-hex-2-enoyl-ACP:NAD+ oxidoreductase (A-specific) (rxn05433_c0), EC 1.3.1.0
   NADH + H+ + 4-methyl-trans-hex-2-enoyl-ACP → 4-methyl-hexanoyl-ACP + NAD  (cytosol)
   Genes: KKB46391.1

210. stearoyl-lipoteichoic acid synthesis (n=24), linked, N-acetylglucosamine substituted (rxn10309_c0), EC 2.7.8.-
   Stearoyllipoteichoic acid (n=24), linked, unsubstituted + 24 UDP-N-acetylglucosamine ⇌ Stearoyllipoteichoic acid (n=24), linked, N-acetyl-D-glucosamine + 24 UDP  (cytosol)
   Genes: KKB50977.1 or KKB49885.1 or KKB51433.1 or KKB52892.1

211. FACOAL150(ISO) (rxn05249_c0), EC 6.2.1.3
   fa3 + ATP + CoA → fa3coa + PPi + AMP  (cytosol)
   Genes: KKB46591.1 or KKB51054.1 or KKB51983.1 or KKB51742.1 or KKB46167.1 or KKB46565.1

212. Dihydrolipoamide:NAD+ oxidoreductase (rxn01241_c0), EC 1.8.1.4
   Dihydrolipoamide + NAD ⇌ Lipoamide + NADH + H+  (cytosol)
   Genes: KKB46900.1 or KKB51316.1 or KKB51272.1

213. isohexadecanoyl-lipoteichoic acid synthesis (n=24), linked, N-acetylglucosamine substituted (rxn10315_c0), EC 2.7.8.-
   Isohexadecanoyllipoteichoic acid (n=24), linked, unsubstituted + 24 UDP-N-acetylglucosamine ⇌ Isohexadecanoyllipoteichoic acid (n=24), linked, N-acetyl-D-glucosamine + 24 UDP  (cytosol)
   Genes: KKB50977.1 or KKB49885.1 or KKB51433.1 or KKB52892.1

214. Lysophospholipase L2 (2-acylglycerophosphotidate, n-C14:1) (rxn08819_c0), EC 3.1.1.5
   2-tetradec-7-enoyl-sn-glycerol 3-phosphate + H2O → 2 H+ + Glycerol-3-phosphate + tetradecenoate  (cytosol)
   Genes: KKB46202.1

215. murein D,D-endopeptidase (murein4px4px4p) (periplasm) (rxn08898_c0)
   three disacharide linked murein units (tetrapeptide crosslinked tetrapeptide (A2pm->D-ala) & tetrapeptide corsslinked tetrapeptide (A2pm->D-ala)) (middle of chain) + H2O ⇌ three disacharide linked murein units (tetrapeptide crosslinked tetrapeptide (A2pm->D-ala), one uncrosslinked tetrapaptide) (middle of chain)  (cytosol)
   Genes: KKB46294.1 or KKB51490.1

216. diacylglycerol kinase (n-C12:0) (rxn08294_c0), EC 2.7.1.107
   1,2-Diacyl-sn-glycerol didodecanoyl + ATP → ADP + 1,2-didodecanoyl-sn-glycerol 3-phosphate  (cytosol)
   Genes: KKB49059.1

217. CDP-diacylglycerol synthetase (n-C12:0) (rxn08306_c0), EC 2.7.7.41
   1,2-didodecanoyl-sn-glycerol 3-phosphate + CTP → CDP-1,2-didodecanoylglycerol + PPi + H+  (cytosol)
   Genes: KKB52775.1

218. 8-methyl-trans-non-2-enoyl-ACP:NAD+ oxidoreductase (A-specific) (rxn05447_c0), EC 1.3.1.0
   8-methyl-trans-non-2-enoyl-ACP + NADH + H+ → 8-methyl-nonanoyl-ACP + NAD  (cytosol)
   Genes: KKB46391.1

219. Undecaprenyl-diphospho-N-acetylmuramoyl-(N-acetylglucosamine)- (rxn03409_c0), EC 6.3.1.2
   ATP + NH3 + Undecaprenyl-diphospho-N-acetylmuramoyl--N-acetylglucosamine-L-ala-D-glu-meso-2-6-diaminopimeloyl-D-ala-D-ala → Undecaprenyl-diphospho-N-acetylmuramoyl-(N-acetylglucosamine)-L-alanyl-D-glutaminyl-meso-2,6-diaminopimeloyl-D-alanyl-D-alanine + ADP + Phosphate + H+  (cytosol)
   Genes: KKB52944.1

220. 3-hydroxyacyl-[acyl-carrier-protein] dehydratase (n-C14:1) (rxn07977_c0), EC 4.2.1.61
   (R)-3-hydroxy-cis-myristol-7-eoyl-[acyl-carrier protein] ⇌ trans-3-cis-7-myristoleoyl-[acyl-carrier protein] + H2O  (cytosol)
   Genes: KKB45270.1

221. myristoyl-lipoteichoic acid synthesis (n=24), linked, N-acetylglucosamine substituted (rxn10308_c0), EC 2.7.8.-
   Myristoyllipoteichoic acid (n=24), linked, unsubstituted + 24 UDP-N-acetylglucosamine ⇌ Myristoyllipoteichoic acid (n=24), linked, N-acetyl-D-glucosamine + 24 UDP  (cytosol)
   Genes: KKB50977.1 or KKB49885.1 or KKB51433.1 or KKB52892.1

222. protein-dithiol:NADP+ oxidoreductase (rxn06526_c0), EC 1.8.1.8
   Protein dithiol + NADP ⇌ Protein disulfide + NADPH + H+  (cytosol)
   Genes: KKB52449.1

223. Cystathionine L-homocysteine-lyase (deaminating) (rxn00950_c0), EC 4.4.1.8
   Cystathionine + H2O → NH3 + Pyruvate + Homocysteine  (cytosol)
   Genes: KKB52492.1 or KKB51469.1

224. UTP:pyruvate 2-O-phosphotransferase (rxn00460_c0), EC 2.7.1.40
   UTP + Pyruvate → UDP + Phosphoenolpyruvate + H+  (cytosol)
   Genes: KKB46518.1

225. pyruvate ferredoxin oxidoreductase (rxn05938_c0), EC 1.2.7.1
   Reducedferredoxin + CO2 + Acetyl-CoA + H+ ⇌ Oxidizedferredoxin + CoA + Pyruvate  (cytosol)
   Genes: KKB49772.1 or KKB53072.1

226. CTP:pyruvate 2-O-phosphotransferase (rxn00411_c0), EC 2.7.1.40
   Pyruvate + CTP → Phosphoenolpyruvate + H+ + CDP  (cytosol)
   Genes: KKB46518.1

227. 2-Acetolactate pyruvate-lyase (carboxylating) (rxn02185_c0), EC 2.2.1.6
   Pyruvate + 2-Hydroxyethyl-ThPP → TPP + ALCTT  (cytosol)

228. (S)-2-Aceto-2-hydroxybutanoate pyruvate-lyase (carboxylating) (rxn03194_c0), EC 2.2.1.6
   2-Oxobutyrate + 2-Hydroxyethyl-ThPP ⇌ TPP + 2-Aceto-2-hydroxybutanoate  (cytosol)
   Genes: KKB52501.1 and KKB52500.1

229. 3-(indol-3-yl)pyruvate:ferredoxin oxidoreductase (decarboxylating,CoA-indole-acetylating) (rxn07193_c0), EC 1.2.7.8
   Indolepyruvate + CoA + Oxidizedferredoxin ⇌ S-2-(Indol-3-yl)acetyl-CoA + CO2 + Reducedferredoxin  (cytosol)
   Genes: KKB45930.1 or KKB45929.1

230. 4-amino-2-methyl-5-phosphomethylpyrimidine synthetase (rxn08131_c0)
   H2O + NAD + AIR ⇌ NADH + 2 Formate + 4 H+ + 4-Amino-5-phosphomethyl-2-methylpyrimidine  (cytosol)
   Genes: KKB51568.1

231. Cobalt-precorrin-2 C(20)-methyltransferase (rxn04046_c0), EC 2.1.1.151
   S-Adenosyl-L-methionine + 2 H+ + Cobalt-precorrin 2 ⇌ S-Adenosyl-homocysteine + Cobalt-precorrin 3  (cytosol)
   Genes: KKB51215.1

232. isotetradecanoyl-Diacylglycerol kinase (rxn10255_c0), EC 2.7.1.107
   1,2-Diisotetradecanoyl-sn-glycerol + ATP ⇌ ADP + 1,2-diisotetradecanoyl-sn-glycerol 3-phosphate  (cytosol)
   Genes: KKB49059.1

233. isotetradecanoyl-phosphatidate cytidylyltransferase (rxn10222_c0), EC 2.7.7.41
   1,2-diisotetradecanoyl-sn-glycerol 3-phosphate + CTP → PPi + H+ + CDP-1,2-diisotetradecanoylglycerol  (cytosol)
   Genes: KKB52775.1

234. isotetradecanoyl-lipoteichoic acid synthesis (n=24), linked, N-acetylglucosamine substituted (rxn10312_c0), EC 2.7.8.-
   Isotetradecanoyllipoteichoic acid (n=24), linked, unsubstituted + 24 UDP-N-acetylglucosamine ⇌ Isotetradecanoyllipoteichoic acid (n=24), linked, N-acetyl-D-glucosamine + 24 UDP  (cytosol)
   Genes: KKB50977.1 or KKB49885.1 or KKB51433.1 or KKB52892.1

235. polyphosphate kinase (rxn00104_c0), EC 2.7.4.1
   ATP + PPi + H+ ⇌ ADP + Triphosphate  (cytosol)
   Genes: KKB52479.1

236. adenylate kinase (Inorganic triphosphate) (rxn10052_c0)
   AMP + Triphosphate ⇌ ADP + PPi  (cytosol)
   Genes: KKB52744.1

237. rxn42230_c0, EC 2.5.1.17
   Reduced-Flavoproteins + 2 Cbi(II) + 2 ATP ⇌ Oxidized-Flavoproteins + 3 H+ + 2 Triphosphate + 2 Adenosyl cobinamide  (cytosol)
   Genes: KKB51932.1 or KKB47119.1 or KKB51932.1

238. Nucleoside triphosphate pyrophosphorylase (dttp) (rxn09014_c0), EC 3.6.1.-
   H2O + TTP → PPi + 2 H+ + dTMP  (cytosol)
   Genes: KKB52448.1

239. Ferrocytochrome-c:hydrogen-peroxide oxidoreductase (rxn00014_c0), EC 1.11.1.5
   H2O2 + 2 H+ + 2 Cytochrome c2+ ⇌ 2 H2O + 2 Cytochrome c3+  (cytosol)
   Genes: KKB51580.1

240. diacylglycerol kinase (n-C14:0) (rxn08295_c0), EC 2.7.1.107
   1,2-Diacyl-sn-glycerol ditetradecanoyl + ATP → ADP + 1,2-ditetradecanoyl-sn-glycerol 3-phosphate  (cytosol)
   Genes: KKB49059.1

241. 4-(phosphonooxy)threonine:NAD oxidoreductase (rxn11663_c0), EC 1.1.1.262
   NAD + 4-(Phosphonooxy)-threonine → NADH + CO2 + 3-Amino-2-oxopropyl phosphate  (cytosol)
   Genes: KKB50116.1

242. diacylglycerol kinase (n-C16:1) (rxn08298_c0), EC 2.7.1.107
   1,2-Diacyl-sn-glycerol dihexadec-9-enoyl + ATP → ADP + 1,2-dihexadec-9-enoyl-sn-glycerol 3-phosphate  (cytosol)
   Genes: KKB49059.1

243. CDP-diacylglycerol synthetase (n-C16:1) (rxn08310_c0), EC 2.7.7.41
   1,2-dihexadec-9-enoyl-sn-glycerol 3-phosphate + CTP → PPi + H+ + CDP-1,2-dihexadec-9-enoylglycerol  (cytosol)
   Genes: KKB52775.1

244. rxn04132 (rxn04132_c0)
   5-Hydroxyisourate + H2O → CO2 + H+ + (R)-Allantoin  (cytosol)

245. rxn04133 (rxn04133_c0)
   H2O + 5-Hydroxyisourate → Allantoin + CO2 + H+  (cytosol)

246. RXN-13329 (rxn23589_c0)
   NH3 + Glyoxalate → Iminoglycine + H2O  (cytosol)

247. rxn12008 (rxn12008_c0), EC 2.5.1.-
   all-trans-Heptaprenyl diphosphate + Isopentenyldiphosphate → PPi + H+ + Farnesylfarnesylgeraniol  (cytosol)

248. LPS heptose kinase I (LPS core synthesis) (rxn08708_c0)
   heptosyl-heptosyl-kdo2-lipidA + ATP → phospho-heptosyl-heptosyl-kdo2-lipidA + ADP + 4 H+  (cytosol)

249. heptosyltransferase III (LPS core synthesis) (rxn08712_c0)
   ADP-L-glycero-D-manno-heptose + phospho-heptosyl-heptosyl-kdo2-lipidA → ADP + heptosyl-phospho-heptosyl-heptosyl-kdo2-lipidA  (cytosol)

250. LPS heptose kinase II (LPS core synthesis) (rxn08709_c0)
   heptosyl-phospho-heptosyl-heptosyl-kdo2-lipidA + ATP → phospho-heptosyl-phospho-heptosyl-heptosyl-kdo2-lipidA + ADP + H+  (cytosol)

251. 3-deoxy-D-manno-octulosonic acid transferase III (LPS core biosynthesis) (rxn08954_c0)
   CMP-KDO + phospho-heptosyl-phospho-heptosyl-heptosyl-kdo2-lipidA → CMP + H+ + kdo-phospho-heptosyl-phospho-heptosyl-heptosyl-kdo2-lipidA  (cytosol)

252. rhamnosyltransferase I (LPS core biosynthesis) (rxn09225_c0)
   kdo-phospho-heptosyl-phospho-heptosyl-heptosyl-kdo2-lipidA + 4 H+ + dTDP-rhamnose → inner core oligosaccharide lipid A + dTDP  (cytosol)

253. glucosyltransferase I (LPS core synthesis) (rxn08618_c0)
   UDP-glucose + inner core oligosaccharide lipid A → UDP + 4 H+ + glucosyl-inner core oligosaccharide lipid A  (cytosol)

254. galactosyltransferase I (LPS core synthesis) (rxn08583_c0)
   glucosyl-inner core oligosaccharide lipid A + UDP-glucose → galactosyl-glucosyl-inner core oligosaccharide lipid A + UDP  (cytosol)

255. glucosyltransferase II (LPS core synthesis) (rxn08619_c0)
   UDP-glucose + galactosyl-glucosyl-inner core oligosaccharide lipid A → UDP + glucosyl-galactosyl-glucosyl-inner core oligosaccharide lipid A  (cytosol)

256. glucosyltransferase III (LPS core synthesis) (rxn08620_c0)
   glucosyl-galactosyl-glucosyl-inner core oligosaccharide lipid A + UDP-glucose → UDP + glucosyl-glucosyl-galactosyl-glucosyl-inner core oligosaccharide lipid A  (cytosol)

257. heptosyltransferase IV (LPS core synthesis) (rxn08713_c0)
   glucosyl-glucosyl-galactosyl-glucosyl-inner core oligosaccharide lipid A + ADP-L-glycero-D-manno-heptose → ADP + core oligosaccharide lipid A  (cytosol)

258. riboflavin synthase alpha chain (rxn11279_c0)
   5-Amino-6--5-phosphoribitylaminouracil + 4--1-D-Ribitylamino-5-aminouracil → Phosphate + 2 6-7-Dimethyl-8--1-D-ribityllumazine  (cytosol)

259. 3-oxoacyl-[acyl-carrier-protein] reductase (rxn12940_c0)
   NADPH + H+ + 3-oxooctanoyl-acp → 3-hydroxyoctanoyl-acp + NADP  (cytosol)

260. 3-hydroxyacyl-[acyl-carrier-protein] dehydrase (rxn12929_c0)
   3-hydroxyoctanoyl-acp → H2O + (2E)-Octenoyl-[acp]  (cytosol)

261. 3-oxoacyl-[acyl-carrier-protein] reductase (rxn12938_c0)
   NADPH + H+ + Acetoacetyl-ACP → 3-hydroxybutanoyl-acp + NADP  (cytosol)

262. 3-hydroxyacyl-[acyl-carrier-protein] dehydrase (rxn12927_c0)
   3-hydroxybutanoyl-acp → trans-but-2-enoyl-ACP + H2O  (cytosol)

263. Enoyl-[acyl-carrier protein] reductase [NADPH, B-specific], mitochondrial (rxn12921_c0)
   NADPH + H+ + trans-but-2-enoyl-ACP → NADP + Butyryl-ACP  (cytosol)

264. 3-oxoacyl-[acyl-carrier-protein] reductase (rxn12943_c0)
   NADPH + H+ + 3-oxotetradecanoyl-acp → 3-hydroxytetradecanoyl-acp + NADP  (cytosol)

265. 3-hydroxyacyl-[acyl-carrier-protein] dehydrase (rxn12934_c0)
   3-hydroxytetradecanoyl-acp → H2O + (2E)-Tetradecenoyl-[acp]  (cytosol)

266. 3-oxoacyl-[acyl-carrier-protein] reductase (rxn12941_c0)
   NADPH + H+ + 3-oxodecanoyl-acp → NADP + 3-hydroxydecanoyl-acp  (cytosol)

267. 3-hydroxyacyl-[acyl-carrier-protein] dehydrase (rxn12930_c0)
   3-hydroxydecanoyl-acp → H2O + (2E)-Decenoyl-[acp]  (cytosol)

268. CYSTATHIONASE-RXN (rxn19346_c0)
   H2O + (2R)-2-azaniumyl-4-{[(2R)-2-azaniumyl-2-carboxylatoethyl]sulfanyl}butanoate → L-Cysteine + L-Homoserine  (cytosol)

269. GLYCOLALD-DEHYDROG-RXN (rxn30685_c0)
   NAD + Glycolaldehyde → NADH + Glycolate  (cytosol)

270. rxn47493_c0
   NH3 + phosphoribulosylformimino-AICAR-phosphate → H2O + H+ + D-erythro-imidazol-glycerol-phosphate + AICAR  (cytosol)

271. biotin-carboxyl-carrier-protein:carbon-dioxide ligase (ADP-forming) (rxn06672_c0), EC 6.3.4.14
   H2CO3 + Holo-[carboxylase] + ATP → Carboxybiotin-carboxyl-carrier protein + ADP + Phosphate + H+  (cytosol)
   Genes: KKB51421.1

272. Acetyl-CoA:carbon-dioxide ligase (ADP-forming) (rxn06673_c0), EC 6.4.1.2
   Acetyl-CoA + Carboxybiotin-carboxyl-carrier protein → Malonyl-CoA + Holo-[carboxylase]  (cytosol)
   Genes: (KKB51419.1 or KKB51031.1) and (KKB51419.1 or KKB51031.1)

273. quinone reductase (rxn08976_c0), EC 1.6.5.2, 1.6.5.3
   2-Demethylmenaquinone 8 + NADH + H+ → NAD + 2-Demethylmenaquinol 8  (cytosol)
   Genes: KKB45239.1 or KKB45146.1 or KKB46153.1 or KKB53034.1

274. fumarate reductase (rxn08528_c0), EC 1.3.99.1
   Fumarate + 2-Demethylmenaquinol 8 → Succinate + 2-Demethylmenaquinone 8  (cytosol)